C_acetobutylicum (DriesClose/Validation-PaRMMoSaHN): L-homocysteine biosynthesis
Organism: an organism or community that the file does not name
4 reactions and 8 genes.

reaction | equation | compartment | EC | gene rule | PMID
rxn01303_c0: Acetyl-CoA:L-homoserine O-acetyltransferase | Acetyl-CoA + L-Homoserine => CoA + O-Acetyl-L-homoserine | cytosol | 2.3.1.31 | BCPNCO_09420 | -
rxn00453_c0: O-acetyl-L-homoserine:methanethiol 3-amino-3-carboxypropyltransferase | MTTL + O-Acetyl-L-homoserine => H+ + L-Methionine + Acetate | cytosol | 2.5.1.49 | BCPNCO_00570 or BCPNCO_02180 or BCPNCO_02185 or BCPNCO_04915 or BCPNCO_14250 | -
rxn00952_c0: O-acetyl-L-homoserine:hydrogen sulfide S-(3-amino-3-carboxypropyl)transferase | O-Acetyl-L-homoserine + H2S => Acetate + Homocysteine | cytosol | 2.5.1.49 | BCPNCO_00570 or BCPNCO_02180 or BCPNCO_02185 or BCPNCO_04915 or BCPNCO_14250 | -
rxn05733_c0: O3-acetyl-L-serine:thiosulfate 2-amino-2-carboxyethyltransferase (reducing, L-cysteine-forming) | O-Acetyl-L-serine + H2S2O3 + trdrd => H+ + Acetate + L-Cysteine + Sulfite + trdox | cytosol | 2.5.1.49 | BCPNCO_00570 or BCPNCO_02180 or BCPNCO_02185 or BCPNCO_04915 or BCPNCO_04920 or BCPNCO_11455 or BCPNCO_14250 | -